Nicotinate and nicotinamide metabolism in Salmonella typhimurium (strain SL1344)
Subsystem of Path2Models BMID000000140711, a genome-scale metabolic model of Salmonella typhimurium (strain SL1344). It holds 29 reactions and 31 genes.
The model assigns no subsystems; reactions are grouped by the KEGG pathway of their KEGG reaction, so a group may be only a fragment of its pathway. Arrows are two-way because the pipeline did not curate directions.

- H(+) + hydrogen peroxide + Iminoaspartate <-> dioxygen + L-aspartate(1-) in the intracellular. L-aspartate:oxygen oxidoreductase (EC 1.4.3.16), encoded by SL1344_2605 or MetaCyc_GH9O_334_MONOMER.
- H(+) + H(+) + Iminoaspartate + NADPH <-> L-aspartate(1-) + NADP(+) in the intracellular. L-aspartate:NADP+ oxidoreductase (deaminating) (EC 1.4.1.21), encoded by SL1344_2605.
- H(+) + H(+) + NADH(2-) + Iminoaspartate <-> L-aspartate(1-) + NAD(+) in the intracellular. L-aspartate:NAD+ oxidoreductase (deaminating) (EC 1.4.1.21), encoded by SL1344_2605.
- H(+) + diphosphate(3-) + AMP + NAD(+) <-> NH4(+) + ATP + deamido-NAD(2-) in the intracellular. deamido-NAD+:ammonia ligase (AMP-forming) (EC 6.3.1.5, 6.3.5.1), encoded by SL1344_1245 or MetaCyc_GH9O_2028_MONOMER.
- H2O + deamido-NAD(2-) <-> 2 H(+) + AMP + nicotinate beta-D-ribonucleotide in the intracellular. Deamino-NAD+ nucleotidohydrolase (EC 3.6.1.22, 3.6.1.9), encoded by SL1344_4105.
- 2 H(+) + 5-phosphoribosyl diphosphate + quinolinate(2-) <-> diphosphate(3-) + CO(2) + nicotinate beta-D-ribonucleotide in the intracellular. Nicotinate-nucleotide:pyrophosphate phosphoribosyltransferase (carboxylating) (EC 2.4.2.19), encoded by SL1344_0145 or MetaCyc_GH9O_180_MONOMER.
- nicotinate beta-D-ribonucleotide + H2O <-> beta-D-ribosylnicotinate + phosphate in the intracellular. Nicotinate D-ribonucleotide phosphohydrolase (EC 3.1.3.5), encoded by SL1344_0487 or SL1344_2301 or SL1344_2906 or SL1344_4487.
- H(+) + nicotinate + alpha-D-ribose 1-phosphate(2-) <-> beta-D-ribosylnicotinate + phosphate in the intracellular. Nicotinate D-ribonucleoside:orthophosphate ribosyltransferase (EC 2.4.2.1), encoded by SL1344_4497.
- H(+) + nicotinate beta-D-ribonucleotide + ATP <-> diphosphate(3-) + deamido-NAD(2-) in the intracellular. ATP:nicotinamide-nucleotide adenylyltransferase (EC 2.7.7.1, 2.7.7.18), encoded by SL1344_0633 or MetaCyc_GH9O_2898_MONOMER.
- H2O + ATP + deamido-NAD(2-) + L-glutamine zwitterion <-> H(+) + diphosphate(3-) + AMP + NAD(+) + L-glutamate in the intracellular. Deamido-NAD+:L-glutamine amido-ligase (AMP-forming) (EC 6.3.1.5, 6.3.5.1), encoded by SL1344_1245 or MetaCyc_GH9O_2028_MONOMER.
- H2O + NAD(+) <-> 2 H(+) + AMP + beta-nicotinamide D-ribonucleotide in the intracellular. NAD+ phosphohydrolase (EC 3.6.1.22, 3.6.1.9, 6.5.1.2), encoded by SL1344_4105 or MetaCyc_GH9O_5145_MONOMER.
- H(+) + ATP + beta-nicotinamide D-ribonucleotide <-> diphosphate(3-) + NAD(+) in the intracellular. ATP:nicotinamide-nucleotide adenylyltransferase (EC 2.7.7.1, 2.7.7.18), encoded by SL1344_0633 or MetaCyc_GH9O_5747_MONOMER.
- H(+) + NADP(+) + ADP <-> ATP + NAD(+) in the intracellular. ATP:NAD+ 2'-phosphotransferase (EC 2.7.1.23), encoded by SL1344_2655 or SL1344_1409 or SL1344_1410 or SL1344_4075.
- NADPH + NAD(+) <-> NADH(2-) + NADP(+) in the intracellular. NADPH:NAD+ oxidoreductase (EC 1.6.1.1, 1.6.1.2), encoded by SL1344_4075 or SL1344_1409 or SL1344_1410 or SL1344_2655 or MetaCyc_GH9O_1832_MONOMER or MetaCyc_GH9O_1833_MONOMER or MetaCyc_GH9O_5101_MONOMER.
- 2 H(+) + 2 NADH(2-) + dioxygen + 4-(6-hydroxypyridin-3-yl)-4-oxobutanoate <-> 4-oxobutanoate + H2O + 2 NAD(+) + pyridine-2,5-diol in the intracellular. 6-hydroxy-3-succinoylpyridine hydrolase (EC 1.14.13.163, 3.7.1.-), no gene assigned.
- H(+) + N-formylmaleamate <-> dioxygen + pyridine-2,5-diol in the intracellular. 2,5-dihydroxypyridine:oxygen 5,6-oxidoreductase (EC 1.13.11.9), no gene assigned.
- H2O + NADP(+) <-> NAD(+) + phosphate in the intracellular. NADP+ 2'-phosphohydrolase (EC 3.1.3.-), no gene assigned.
- H2O + NAD(+) <-> H(+) + nicotinamide + ADP-D-ribose in the intracellular. NAD nucleosidase, mitochondrial (EC 3.2.2.5, 3.2.2.6, 3.5.1.-), no gene assigned.
- H2O + nicotinamide <-> NH4(+) + nicotinate in the intracellular. Nicotinamide amidohydrolase (EC 3.5.1.19), encoded by SL1344_1228 or MetaCyc_GH9O_2048_MONOMER.
- H(+) + nicotinate + 5-phosphoribosyl diphosphate <-> diphosphate(3-) + nicotinate beta-D-ribonucleotide in the intracellular. Nicotinate D-ribonucleotide:diphosphate phosphoribosyltransferase (EC 2.4.2.11), encoded by SL1344_0941 or MetaCyc_GH9O_2500_MONOMER.
- H2O + beta-nicotinamide D-ribonucleotide <-> NH4(+) + nicotinate beta-D-ribonucleotide in the intracellular. Nicotinamide-D-ribonucleotide amidohydrolase (EC 3.5.1.42), encoded by MetaCyc_GH9O_3510_MONOMER.
- H2O + maleamate <-> maleate(2-) + NH4(+) in the intracellular. maleamate amidohydrolase (EC 3.5.1.107), no gene assigned.
- fumarate(2-) <-> maleate(2-) in the intracellular. Maleate cis-trans-isomerase (EC 5.2.1.1), no gene assigned.
- H(+) + nicotinamide + alpha-D-ribose 1-phosphate(2-) <-> beta-nicotinamide D-riboside + phosphate in the intracellular. N-Ribosylnicotinamide:orthophosphate ribosyltransferase (EC 2.4.2.1), encoded by SL1344_4497.
- H2O + beta-nicotinamide D-ribonucleotide <-> beta-nicotinamide D-riboside + phosphate in the intracellular. Nicotinamide ribonucleotide phosphohydrolase (EC 3.1.3.5), encoded by SL1344_0487 or SL1344_2301 or SL1344_2906 or SL1344_4487 or MetaCyc_GH9O_3066_MONOMER.
- H(+) + beta-nicotinamide D-ribonucleotide + ADP <-> beta-nicotinamide D-riboside + ATP in the intracellular. ATP:N-ribosylnicotinamide 5'-phosphotransferase (EC 2.7.1.22), encoded by MetaCyc_GH9O_5747_MONOMER.
- H2O + beta-nicotinamide D-ribonucleotide <-> H(+) + nicotinamide + D-ribose 5-phosphate in the intracellular. Nicotinamide D-ribonucleotide phosphoribohydrolase (EC 3.2.2.14), no gene assigned.
- Iminoaspartate + glycerone phosphate <-> 2 H2O + quinolinate(2-) + phosphate in the intracellular. glycerone phosphate:iminosuccinate alkyltransferase (cyclizing) (EC 2.5.1.72), encoded by SL1344_0733 or MetaCyc_GH9O_2765_MONOMER.
- H2O + N-formylmaleamate <-> H(+) + formate + maleamate in the intracellular. N-formylmaleamic acid amidohydrolase (EC 3.5.1.106), no gene assigned.

Genes: SL1344_4105, SL1344_2605, MetaCyc_GH9O_334_MONOMER, SL1344_0733, MetaCyc_GH9O_2765_MONOMER, SL1344_0145, MetaCyc_GH9O_180_MONOMER, SL1344_0487, SL1344_2301, SL1344_2906, SL1344_4487, SL1344_4497, SL1344_0633, MetaCyc_GH9O_2898_MONOMER, SL1344_1245, MetaCyc_GH9O_2028_MONOMER, SL1344_0941, MetaCyc_GH9O_2500_MONOMER, SL1344_1228, MetaCyc_GH9O_2048_MONOMER, MetaCyc_GH9O_5145_MONOMER, MetaCyc_GH9O_5747_MONOMER, MetaCyc_GH9O_3066_MONOMER, SL1344_2655, SL1344_1409, SL1344_1410, SL1344_4075, MetaCyc_GH9O_1832_MONOMER, MetaCyc_GH9O_1833_MONOMER, MetaCyc_GH9O_5101_MONOMER, MetaCyc_GH9O_3510_MONOMER